One subsystem of iPicre1230 (pnnl/p_celeri_GEM), a genome-scale metabolic model of an organism or community that the file does not name: 43 reactions and 39 genes.

- 4-Aminobutanoate + L-Histidine => H2O + Homocarnosine in the cytosol. alpha-Aminobutyryl histidine hydrolase (EC 3.4.13.18, 3.4.13.20, 3.4.13.3), encoded by Pren_g04507.
- L-Glutamate 5-phosphate + NADPH => L-Glutamate 5-semialdehyde + NADP+ + Phosphate in the mitochondrion. glutamate-5-semialdehyde dehydrogenase, mitochondria, encoded by Pren_g08706.
- 2-Oxoglutarate + L-Ornithine <=> L-Glutamate + L-Glutamate 5-semialdehyde + 3 H+ in the mitochondrion. L-Ornithine:2-oxo-acid_aminotransferase (EC 2.6.1.13), encoded by Pren_g07864 or Pren_g09107 or Pren_g04473 or Pren_g06828.
- L-Glutamate 5-semialdehyde + H2O + NAD+ => L-Glutamate + NADH in the mitochondrion. L-glutamate gamma-semialdehyde:NAD+ oxidoreductase, encoded by Pren_g02803.
- N-Acetyl-L-glutamate 5-semialdehyde + L-Glutamate <=> N2-Acetyl-L-ornithine + 2-Oxoglutarate in the mitochondrion. acetylornithine transaminase, mitochondria, encoded by Pren_g07864 or Pren_g09107 or Pren_g04473 or Pren_g06828.
- L-Glutamate 5-phosphate + NADPH => L-Glutamate 5-semialdehyde + NADP+ + Phosphate in the peroxisome. glutamate-5-semialdehyde dehydrogenase, glyoxysome (EC 1.2.1.41), encoded by Pren_g08706.
- 1-Pyrroline-5-carboxylate + NADPH => NADP+ + L-Proline in the mitochondrion. pyrroline-5-carboxylate reductase, mitochondria (EC 1.5.1.2), encoded by Pren_g09838 or Pren_g01704 or Pren_g01704 or Pren_g09838 or Pren_g01704 or Pren_g01704.
- Carbamoyl phosphate + L-Ornithine <=> L-Citrulline + 3 H+ + Phosphate in the chloroplast. ornithine carbamoyltransferase, chloroplast (EC 2.1.3.3), encoded by Pren_g03977.
- Carbamoyl phosphate + L-Ornithine <=> L-Citrulline + 3 H+ + Phosphate in the mitochondrion. ornithine carbamoyltransferase, mitochondrial (EC 2.1.3.3), encoded by Pren_g03977.
- 4-Aminobutanal + H2O + NAD+ => 4-Aminobutanoate + NADH in the mitochondrion. aminobutyraldehyde_dehydrogenase, encoded by Pren_g00974.
- H2O + O2 + L-Phenylalanine => Hydrogen peroxide + Ammonium + Phenylpyruvate in the chloroplast. L-Phenylalanine:oxygen oxidoreductase (deaminating), encoded by Pren_g04810 or Pren_g10797 or Pren_g10797.
- trans-4-Hydroxy-L-proline (protein-linked) + NADP+ => 1-pyrroline-5-carboxylate + NADPH in the cytosol. trans-4-Hydroxy-L-proline:NADP+_5-oxidoreductase, encoded by Pren_g04614 or Pren_g08003 or Pren_g06824 or Pren_g12274.
- 1-pyrroline-5-carboxylate + 2 H2O + NAD+ => L-erythro-4-Hydroxyglutamate + H+ + NADH in the cytosol. L 1 pyrroline 3 hydroxy 5 carboxylate dehydrogenase, encoded by Pren_g02803.
- 2-Oxoglutarate + L-erythro-4-Hydroxyglutamate => (4R)-4-Hydroxy-2-oxoglutarate + L-Glutamate in the cytosol. L erythro 4 Hydroxyglutamate2 oxoglutarate aminotransferase, encoded by Pren_g02145.
- (4R)-4-Hydroxy-2-oxoglutarate <=> Glyoxylate + Pyruvate in the cytosol. 4-hydroxy-2-oxoglutarate glyoxylate-lyase (pyruvate-forming), encoded by Pren_g10688.
- Acetyl-CoA + L-Glutamate => N-Acetyl-L-glutamate + CoA in the cytosol. amino-acid_N-acetyltransferase, encoded by Pren_g00518.
- N-Acetyl-L-glutamate + ATP => N-Acetyl-L-glutamyl 5-phosphate + ADP in the cytosol. acetylglutamate_kinase, encoded by Pren_g00681.
- N-Acetyl-L-glutamyl 5-phosphate + NADPH => N-Acetyl-L-glutamate 5-semialdehyde + NADP+ + Phosphate in the cytosol. N-acetyl-gamma-glutamyl-phosphate_reductase, encoded by Pren_g00406.
- N-Acetyl-L-glutamate 5-semialdehyde + L-Glutamate <=> N2-Acetyl-L-ornithine + 2-Oxoglutarate in the cytosol. acetylornithine_transaminase, encoded by Pren_g07864 or Pren_g09107 or Pren_g04473 or Pren_g06828.
- N2-Acetyl-L-ornithine + H2O => Acetate + L-Ornithine in the cytosol. acetylornithine deacetylase aminoacylase, encoded by Pren_g03666.
- Carbamoyl phosphate + L-Ornithine => L-Citrulline + 3 H+ + Phosphate in the cytosol. ornithine_carbamoyltransferase (EC 2.1.3.3), encoded by Pren_g03977.
- L-Aspartate + ATP + L-Citrulline => AMP + N(omega)-(L-Arginino)succinate + Diphosphate in the cytosol. argininosuccinate_synthase (EC 6.3.4.5), encoded by Pren_g03056.
- N(omega)-(L-Arginino)succinate => L-Arginine + Fumarate in the cytosol. argininosuccinate_lyase (EC 4.3.2.1), encoded by Pren_g05517.
- L-Arginine + H2O => L-Citrulline + Ammonium in the cytosol. arginine_deiminase (EC 3.5.3.6), encoded by Pren_g05361 or Pren_g11376.
- L-Arginine + ATP + tRNA(Arg) => AMP + L-Arginyl-tRNA(Arg) + Diphosphate in the cytosol. arginine---tRNA_ligase, encoded by Pren_g11622.
- 2 L-Arginine + 3 NADPH + 4 O2 => 2 L-Citrulline + 2 H+ + 4 H2O + 3 NADP+ + 2 Nitric oxide in the cytosol. nitric-oxide_synthase (EC 1.14.13.39), encoded by Pren_g01633 or Pren_g02659.
- L-Arginine + NADPH + O2 => H+ + H2O + NADP+ + N-(omega)-Hydroxyarginine in the cytosol. L-Arginine,NADPH:oxygen oxidoreductase (N-(omega)-hydroxyarginine-forming) (EC 1.14.13.39), encoded by Pren_g01633 or Pren_g02659.
- NADPH + 2 N-(omega)-Hydroxyarginine + 2 O2 => 2 L-Citrulline + 2 H2O + NADP+ + 2 Nitric oxide in the cytosol. N-(omega)-Hydroxyarginine,NADPH:oxygen oxidoreductase (nitric-oxide-forming) (EC 1.14.13.39), encoded by Pren_g01633 or Pren_g02659.
- L-Arginine + H2O => L-Ornithine + Urea in the cytosol. L-Arginine_amidinohydrolase, no gene assigned.
- 2 H+ + H2O + Urea => CO2 + 2 Ammonium in the cytosol. Urea_amidohydrolase, encoded by Pren_g10870 and Pren_g10869.
- N2-Acetyl-L-ornithine + L-Glutamate => N-Acetyl-L-glutamate + L-Ornithine in the cytosol. glutamate_N-acetyltransferase, encoded by Pren_g01281.
- N2-Acetyl-L-ornithine + Carbamoyl phosphate <=> accitl + Phosphate in the cytosol. carbamoyl-phosphate:N2-acetyl-L-ornithine_carbamoyltransferase, encoded by Pren_g03977.
- accitl + H2O => Acetate + L-Citrulline in the cytosol. N-acetyl-L-citrulline_amidohydrolase, encoded by Pren_g03666.
- ATP + L-Glutamate => ADP + L-Glutamate 5-phosphate in the cytosol. glutamate_5-kinase (EC 2.7.2.11), encoded by Pren_g07977 or Pren_g09337.
- L-Glutamate 5-phosphate + NADPH => L-Glutamate 5-semialdehyde + NADP+ + Phosphate in the cytosol. glutamate-5-semialdehyde_dehydrogenase, encoded by Pren_g08706.
- L-Glutamate 5-semialdehyde <=> 1-Pyrroline-5-carboxylate + H2O in the cytosol. Glutamate semialdehyde conversion, encoded by Pren_g04943 or Pren_g07864.
- 1-Pyrroline-5-carboxylate + NADPH => NADP+ + L-Proline in the cytosol. pyrroline-5-carboxylate_reductase (EC 1.5.1.2), encoded by Pren_g09838 or Pren_g01704 or Pren_g01704 or Pren_g09838 or Pren_g01704 or Pren_g01704.
- ATP + L-Proline + tRNA(Pro) => AMP + Diphosphate + L-Prolyl-tRNA(Pro) in the cytosol. proline---tRNA_ligase, encoded by Pren_g11490 or Pren_g12011.
- 1-pyrroline-5-carboxylate + 2 H2O + NADP+ => L-erythro-4-Hydroxyglutamate + H+ + NADPH in the cytosol. L 1 pyrroline 3 hydroxy 5 carboxylate dehydrogenase, encoded by Pren_g02803.
- 1-pyrroline-5-carboxylate + H+ + H2O => L-4-Hydroxyglutamate semialdehyde in the cytosol. L 1 Pyrroline 3 hydroxy 5 carboxylate spontaneous conversion to L 4 Hydroxyglutamate semialdehyde, no gene assigned.
- L-4-Hydroxyglutamate semialdehyde + H2O + NAD+ => L-erythro-4-Hydroxyglutamate + NADH in the cytosol. L 4 hydroxyglutamate semialdehyde dehydrogenase, encoded by Pren_g02145.
- trans-4-Hydroxy-L-proline (protein-linked) + NAD+ => 1-pyrroline-5-carboxylate + NADH in the cytosol. trans-4-Hydroxy-L-proline:NADP+_5-oxidoreductase, encoded by Pren_g04614 or Pren_g08003 or Pren_g06824 or Pren_g12274.
- H2O + N4 Acetylaminobutanal + NAD+ => 4 Acetamidobutanoate + 2 H+ + NADH in the cytosol. N4 AcetylaminobutanalNAD oxidoreductase (EC 1.2.1.3), encoded by Pren_g11322.

Genes: Pren_g00518, Pren_g04507, Pren_g00406, Pren_g00681, Pren_g03666, Pren_g07864, Pren_g09107, Pren_g04473, Pren_g06828, Pren_g05361, Pren_g11376, Pren_g11622, Pren_g08706, Pren_g01281, Pren_g04943, Pren_g01633, Pren_g02659, Pren_g09838, Pren_g01704, Pren_g11490, Pren_g12011, Pren_g05517, Pren_g03056, Pren_g07977, Pren_g09337, Pren_g03977, Pren_g02803, Pren_g10870, Pren_g10869, Pren_g00974, Pren_g04810, Pren_g10797, Pren_g04614, Pren_g08003, Pren_g06824, Pren_g12274, Pren_g02145, Pren_g10688, Pren_g11322

Subsystem: Arginine and proline metabolism